# Liver carboxylesterase 1 (gene CES1, UniProt P23141, HMDBP00497, locus 16q22.2); also called ACAT, Acyl-coenzyme A:cholesterol acyltransferase, Brain carboxylesterase hBr1, Cocaine carboxylesterase, Egasyn, HMSE, Monocyte/macrophage serine esterase, REH, Retinyl ester hydrolase, Serine esterase 1, TGH, Triacylglycerol hydrolase, Carboxylesterase 1, Methylumbelliferyl-acetate deacetylase 1, CE-1, hCE-1 (part 17 of 28)

Organism: Homo sapiens

## Associated metabolites
TG(20:3(5Z,8Z,11Z)/18:0/18:3(6Z,9Z,12Z)); TG(20:3(5Z,8Z,11Z)/18:0/20:2n6); TG(20:3(5Z,8Z,11Z)/18:0/20:3n6); TG(20:3(5Z,8Z,11Z)/18:0/20:4(5Z,8Z,11Z,14Z)); TG(20:3(5Z,8Z,11Z)/18:0/22:2(13Z,16Z)); TG(20:3(5Z,8Z,11Z)/18:0/22:4(7Z,10Z,13Z,16Z)); TG(20:3(5Z,8Z,11Z)/18:0/22:5(4Z,7Z,10Z,13Z,16Z)); TG(20:3(5Z,8Z,11Z)/18:0/18:3(9Z,12Z,15Z)); TG(20:3(5Z,8Z,11Z)/18:0/18:4(6Z,9Z,12Z,15Z)); TG(20:3(5Z,8Z,11Z)/18:0/20:4(8Z,11Z,14Z,17Z)); TG(20:3(5Z,8Z,11Z)/18:0/20:5(5Z,8Z,11Z,14Z,17Z)); TG(20:3(5Z,8Z,11Z)/18:0/22:5(7Z,10Z,13Z,16Z,19Z)); TG(20:3(5Z,8Z,11Z)/18:0/22:6(4Z,7Z,10Z,13Z,16Z,19Z)); TG(20:3(5Z,8Z,11Z)/18:0/O-18:0); TG(20:3(5Z,8Z,11Z)/20:0/20:3(5Z,8Z,11Z)); TG(20:3(5Z,8Z,11Z)/20:0/22:1(13Z)); TG(20:3(5Z,8Z,11Z)/20:0/24:1(15Z)); TG(20:3(5Z,8Z,11Z)/20:0/18:2(9Z,12Z)); TG(20:3(5Z,8Z,11Z)/20:0/18:3(6Z,9Z,12Z)); TG(20:3(5Z,8Z,11Z)/20:0/20:2n6); TG(20:3(5Z,8Z,11Z)/20:0/20:3n6); TG(20:3(5Z,8Z,11Z)/20:0/20:4(5Z,8Z,11Z,14Z)); TG(20:3(5Z,8Z,11Z)/20:0/22:2(13Z,16Z)); TG(20:3(5Z,8Z,11Z)/20:0/22:4(7Z,10Z,13Z,16Z)); TG(20:3(5Z,8Z,11Z)/20:0/22:5(4Z,7Z,10Z,13Z,16Z)); TG(20:3(5Z,8Z,11Z)/20:0/18:3(9Z,12Z,15Z)); TG(20:3(5Z,8Z,11Z)/20:0/18:4(6Z,9Z,12Z,15Z)); TG(20:3(5Z,8Z,11Z)/20:0/20:4(8Z,11Z,14Z,17Z)); TG(20:3(5Z,8Z,11Z)/20:0/20:5(5Z,8Z,11Z,14Z,17Z)); TG(20:3(5Z,8Z,11Z)/20:0/22:5(7Z,10Z,13Z,16Z,19Z)); TG(20:3(5Z,8Z,11Z)/20:0/22:6(4Z,7Z,10Z,13Z,16Z,19Z)); TG(20:3(5Z,8Z,11Z)/20:0/O-18:0); TG(20:3(5Z,8Z,11Z)/22:0/20:3(5Z,8Z,11Z)); TG(20:3(5Z,8Z,11Z)/22:0/22:1(13Z)); TG(20:3(5Z,8Z,11Z)/22:0/24:1(15Z)); TG(20:3(5Z,8Z,11Z)/22:0/18:2(9Z,12Z)); TG(20:3(5Z,8Z,11Z)/22:0/18:3(6Z,9Z,12Z)); TG(20:3(5Z,8Z,11Z)/22:0/20:2n6); TG(20:3(5Z,8Z,11Z)/22:0/20:3n6); TG(20:3(5Z,8Z,11Z)/22:0/20:4(5Z,8Z,11Z,14Z)); TG(20:3(5Z,8Z,11Z)/22:0/22:2(13Z,16Z)); TG(20:3(5Z,8Z,11Z)/22:0/22:4(7Z,10Z,13Z,16Z)); TG(20:3(5Z,8Z,11Z)/22:0/22:5(4Z,7Z,10Z,13Z,16Z)); TG(20:3(5Z,8Z,11Z)/22:0/18:3(9Z,12Z,15Z)); TG(20:3(5Z,8Z,11Z)/22:0/18:4(6Z,9Z,12Z,15Z)); TG(20:3(5Z,8Z,11Z)/22:0/20:4(8Z,11Z,14Z,17Z)); TG(20:3(5Z,8Z,11Z)/22:0/20:5(5Z,8Z,11Z,14Z,17Z)); TG(20:3(5Z,8Z,11Z)/22:0/22:5(7Z,10Z,13Z,16Z,19Z)); TG(20:3(5Z,8Z,11Z)/22:0/22:6(4Z,7Z,10Z,13Z,16Z,19Z)); TG(20:3(5Z,8Z,11Z)/22:0/O-18:0); TG(20:3(5Z,8Z,11Z)/24:0/20:3(5Z,8Z,11Z)); TG(20:3(5Z,8Z,11Z)/24:0/22:1(13Z)); TG(20:3(5Z,8Z,11Z)/24:0/24:1(15Z)); TG(20:3(5Z,8Z,11Z)/24:0/18:2(9Z,12Z)); TG(20:3(5Z,8Z,11Z)/24:0/18:3(6Z,9Z,12Z)); TG(20:3(5Z,8Z,11Z)/24:0/20:2n6); TG(20:3(5Z,8Z,11Z)/24:0/20:3n6); TG(20:3(5Z,8Z,11Z)/24:0/20:4(5Z,8Z,11Z,14Z)); TG(20:3(5Z,8Z,11Z)/24:0/22:2(13Z,16Z)); TG(20:3(5Z,8Z,11Z)/24:0/22:4(7Z,10Z,13Z,16Z)); TG(20:3(5Z,8Z,11Z)/24:0/22:5(4Z,7Z,10Z,13Z,16Z)); TG(20:3(5Z,8Z,11Z)/24:0/18:3(9Z,12Z,15Z)); TG(20:3(5Z,8Z,11Z)/24:0/18:4(6Z,9Z,12Z,15Z)); TG(20:3(5Z,8Z,11Z)/24:0/20:4(8Z,11Z,14Z,17Z)); TG(20:3(5Z,8Z,11Z)/24:0/20:5(5Z,8Z,11Z,14Z,17Z)); TG(20:3(5Z,8Z,11Z)/24:0/22:5(7Z,10Z,13Z,16Z,19Z)); TG(20:3(5Z,8Z,11Z)/24:0/22:6(4Z,7Z,10Z,13Z,16Z,19Z)); TG(20:3(5Z,8Z,11Z)/24:0/O-18:0); TG(20:3(5Z,8Z,11Z)/14:1(9Z)/20:3(5Z,8Z,11Z)); TG(20:3(5Z,8Z,11Z)/14:1(9Z)/22:1(13Z)); TG(20:3(5Z,8Z,11Z)/14:1(9Z)/24:1(15Z)); TG(20:3(5Z,8Z,11Z)/14:1(9Z)/18:2(9Z,12Z)); TG(20:3(5Z,8Z,11Z)/14:1(9Z)/18:3(6Z,9Z,12Z)); TG(20:3(5Z,8Z,11Z)/14:1(9Z)/20:2n6); TG(20:3(5Z,8Z,11Z)/14:1(9Z)/20:3n6); TG(20:3(5Z,8Z,11Z)/14:1(9Z)/20:4(5Z,8Z,11Z,14Z)); TG(20:3(5Z,8Z,11Z)/14:1(9Z)/22:2(13Z,16Z)); TG(20:3(5Z,8Z,11Z)/14:1(9Z)/22:4(7Z,10Z,13Z,16Z)); TG(20:3(5Z,8Z,11Z)/14:1(9Z)/22:5(4Z,7Z,10Z,13Z,16Z)); TG(20:3(5Z,8Z,11Z)/14:1(9Z)/18:3(9Z,12Z,15Z)); TG(20:3(5Z,8Z,11Z)/14:1(9Z)/18:4(6Z,9Z,12Z,15Z)); TG(20:3(5Z,8Z,11Z)/14:1(9Z)/20:4(8Z,11Z,14Z,17Z)); TG(20:3(5Z,8Z,11Z)/14:1(9Z)/20:5(5Z,8Z,11Z,14Z,17Z)); TG(20:3(5Z,8Z,11Z)/14:1(9Z)/22:5(7Z,10Z,13Z,16Z,19Z)); TG(20:3(5Z,8Z,11Z)/14:1(9Z)/22:6(4Z,7Z,10Z,13Z,16Z,19Z)); TG(20:3(5Z,8Z,11Z)/14:1(9Z)/O-18:0); TG(20:3(5Z,8Z,11Z)/16:1(9Z)/20:3(5Z,8Z,11Z)); TG(20:3(5Z,8Z,11Z)/16:1(9Z)/22:1(13Z)); TG(20:3(5Z,8Z,11Z)/16:1(9Z)/24:1(15Z)); TG(20:3(5Z,8Z,11Z)/16:1(9Z)/18:2(9Z,12Z)); TG(20:3(5Z,8Z,11Z)/16:1(9Z)/18:3(6Z,9Z,12Z)); TG(20:3(5Z,8Z,11Z)/16:1(9Z)/20:2n6); TG(20:3(5Z,8Z,11Z)/16:1(9Z)/20:3n6); TG(20:3(5Z,8Z,11Z)/16:1(9Z)/20:4(5Z,8Z,11Z,14Z)); TG(20:3(5Z,8Z,11Z)/16:1(9Z)/22:2(13Z,16Z)); TG(20:3(5Z,8Z,11Z)/16:1(9Z)/22:4(7Z,10Z,13Z,16Z)); TG(20:3(5Z,8Z,11Z)/16:1(9Z)/22:5(4Z,7Z,10Z,13Z,16Z)); TG(20:3(5Z,8Z,11Z)/16:1(9Z)/18:3(9Z,12Z,15Z)); TG(20:3(5Z,8Z,11Z)/16:1(9Z)/18:4(6Z,9Z,12Z,15Z)); TG(20:3(5Z,8Z,11Z)/16:1(9Z)/20:4(8Z,11Z,14Z,17Z)); TG(20:3(5Z,8Z,11Z)/16:1(9Z)/20:5(5Z,8Z,11Z,14Z,17Z)); TG(20:3(5Z,8Z,11Z)/16:1(9Z)/22:5(7Z,10Z,13Z,16Z,19Z)); TG(20:3(5Z,8Z,11Z)/16:1(9Z)/22:6(4Z,7Z,10Z,13Z,16Z,19Z)); TG(20:3(5Z,8Z,11Z)/16:1(9Z)/O-18:0); TG(20:3(5Z,8Z,11Z)/18:1(11Z)/20:3(5Z,8Z,11Z)); TG(20:3(5Z,8Z,11Z)/18:1(11Z)/22:1(13Z)); TG(20:3(5Z,8Z,11Z)/18:1(11Z)/24:1(15Z)); TG(20:3(5Z,8Z,11Z)/18:1(11Z)/18:2(9Z,12Z)); TG(20:3(5Z,8Z,11Z)/18:1(11Z)/18:3(6Z,9Z,12Z)); TG(20:3(5Z,8Z,11Z)/18:1(11Z)/20:2n6); TG(20:3(5Z,8Z,11Z)/18:1(11Z)/20:3n6); TG(20:3(5Z,8Z,11Z)/18:1(11Z)/20:4(5Z,8Z,11Z,14Z)); TG(20:3(5Z,8Z,11Z)/18:1(11Z)/22:2(13Z,16Z)); TG(20:3(5Z,8Z,11Z)/18:1(11Z)/22:4(7Z,10Z,13Z,16Z)); TG(20:3(5Z,8Z,11Z)/18:1(11Z)/22:5(4Z,7Z,10Z,13Z,16Z)); TG(20:3(5Z,8Z,11Z)/18:1(11Z)/18:3(9Z,12Z,15Z)); TG(20:3(5Z,8Z,11Z)/18:1(11Z)/18:4(6Z,9Z,12Z,15Z)); TG(20:3(5Z,8Z,11Z)/18:1(11Z)/20:4(8Z,11Z,14Z,17Z)); TG(20:3(5Z,8Z,11Z)/18:1(11Z)/20:5(5Z,8Z,11Z,14Z,17Z)); TG(20:3(5Z,8Z,11Z)/18:1(11Z)/22:5(7Z,10Z,13Z,16Z,19Z)); TG(20:3(5Z,8Z,11Z)/18:1(11Z)/22:6(4Z,7Z,10Z,13Z,16Z,19Z)); TG(20:3(5Z,8Z,11Z)/18:1(11Z)/O-18:0); TG(20:3(5Z,8Z,11Z)/18:1(9Z)/20:3(5Z,8Z,11Z)); TG(20:3(5Z,8Z,11Z)/18:1(9Z)/22:1(13Z)); TG(20:3(5Z,8Z,11Z)/18:1(9Z)/24:1(15Z)); TG(20:3(5Z,8Z,11Z)/18:1(9Z)/18:2(9Z,12Z)); TG(20:3(5Z,8Z,11Z)/18:1(9Z)/18:3(6Z,9Z,12Z)); TG(20:3(5Z,8Z,11Z)/18:1(9Z)/20:2n6); TG(20:3(5Z,8Z,11Z)/18:1(9Z)/20:3n6); TG(20:3(5Z,8Z,11Z)/18:1(9Z)/20:4(5Z,8Z,11Z,14Z)); TG(20:3(5Z,8Z,11Z)/18:1(9Z)/22:2(13Z,16Z)); TG(20:3(5Z,8Z,11Z)/18:1(9Z)/22:4(7Z,10Z,13Z,16Z)); TG(20:3(5Z,8Z,11Z)/18:1(9Z)/22:5(4Z,7Z,10Z,13Z,16Z)); TG(20:3(5Z,8Z,11Z)/18:1(9Z)/18:3(9Z,12Z,15Z)); TG(20:3(5Z,8Z,11Z)/18:1(9Z)/18:4(6Z,9Z,12Z,15Z)); TG(20:3(5Z,8Z,11Z)/18:1(9Z)/20:4(8Z,11Z,14Z,17Z)); TG(20:3(5Z,8Z,11Z)/18:1(9Z)/20:5(5Z,8Z,11Z,14Z,17Z)); TG(20:3(5Z,8Z,11Z)/18:1(9Z)/22:5(7Z,10Z,13Z,16Z,19Z)); TG(20:3(5Z,8Z,11Z)/18:1(9Z)/22:6(4Z,7Z,10Z,13Z,16Z,19Z)); TG(20:3(5Z,8Z,11Z)/18:1(9Z)/O-18:0); TG(20:3(5Z,8Z,11Z)/20:1(11Z)/20:3(5Z,8Z,11Z)); TG(20:3(5Z,8Z,11Z)/20:1(11Z)/22:1(13Z)); TG(20:3(5Z,8Z,11Z)/20:1(11Z)/24:1(15Z)); TG(20:3(5Z,8Z,11Z)/20:1(11Z)/18:2(9Z,12Z)); TG(20:3(5Z,8Z,11Z)/20:1(11Z)/18:3(6Z,9Z,12Z)); TG(20:3(5Z,8Z,11Z)/20:1(11Z)/20:2n6); TG(20:3(5Z,8Z,11Z)/20:1(11Z)/20:3n6); TG(20:3(5Z,8Z,11Z)/20:1(11Z)/20:4(5Z,8Z,11Z,14Z)); TG(20:3(5Z,8Z,11Z)/20:1(11Z)/22:2(13Z,16Z)); TG(20:3(5Z,8Z,11Z)/20:1(11Z)/22:4(7Z,10Z,13Z,16Z)); TG(20:3(5Z,8Z,11Z)/20:1(11Z)/22:5(4Z,7Z,10Z,13Z,16Z)); TG(20:3(5Z,8Z,11Z)/20:1(11Z)/18:3(9Z,12Z,15Z)); TG(20:3(5Z,8Z,11Z)/20:1(11Z)/18:4(6Z,9Z,12Z,15Z)); TG(20:3(5Z,8Z,11Z)/20:1(11Z)/20:4(8Z,11Z,14Z,17Z)); TG(20:3(5Z,8Z,11Z)/20:1(11Z)/20:5(5Z,8Z,11Z,14Z,17Z)); TG(20:3(5Z,8Z,11Z)/20:1(11Z)/22:5(7Z,10Z,13Z,16Z,19Z)); TG(20:3(5Z,8Z,11Z)/20:1(11Z)/22:6(4Z,7Z,10Z,13Z,16Z,19Z)); TG(20:3(5Z,8Z,11Z)/20:1(11Z)/O-18:0); TG(20:3(5Z,8Z,11Z)/20:3(5Z,8Z,11Z)/20:3(5Z,8Z,11Z)); TG(20:3(5Z,8Z,11Z)/20:3(5Z,8Z,11Z)/22:1(13Z)); TG(20:3(5Z,8Z,11Z)/20:3(5Z,8Z,11Z)/24:1(15Z)); TG(20:3(5Z,8Z,11Z)/20:3(5Z,8Z,11Z)/18:2(9Z,12Z)); TG(20:3(5Z,8Z,11Z)/20:3(5Z,8Z,11Z)/18:3(6Z,9Z,12Z)); TG(20:3(5Z,8Z,11Z)/20:3(5Z,8Z,11Z)/20:2n6); TG(20:3(5Z,8Z,11Z)/20:3(5Z,8Z,11Z)/20:3n6); TG(20:3(5Z,8Z,11Z)/20:3(5Z,8Z,11Z)/20:4(5Z,8Z,11Z,14Z)); TG(20:3(5Z,8Z,11Z)/20:3(5Z,8Z,11Z)/22:2(13Z,16Z)); TG(20:3(5Z,8Z,11Z)/20:3(5Z,8Z,11Z)/22:4(7Z,10Z,13Z,16Z)); TG(20:3(5Z,8Z,11Z)/20:3(5Z,8Z,11Z)/22:5(4Z,7Z,10Z,13Z,16Z)); TG(20:3(5Z,8Z,11Z)/20:3(5Z,8Z,11Z)/18:3(9Z,12Z,15Z)); TG(20:3(5Z,8Z,11Z)/20:3(5Z,8Z,11Z)/18:4(6Z,9Z,12Z,15Z)); TG(20:3(5Z,8Z,11Z)/20:3(5Z,8Z,11Z)/20:4(8Z,11Z,14Z,17Z)); TG(20:3(5Z,8Z,11Z)/20:3(5Z,8Z,11Z)/20:5(5Z,8Z,11Z,14Z,17Z)); TG(20:3(5Z,8Z,11Z)/20:3(5Z,8Z,11Z)/22:5(7Z,10Z,13Z,16Z,19Z)); TG(20:3(5Z,8Z,11Z)/20:3(5Z,8Z,11Z)/22:6(4Z,7Z,10Z,13Z,16Z,19Z)); TG(20:3(5Z,8Z,11Z)/20:3(5Z,8Z,11Z)/O-18:0); TG(20:3(5Z,8Z,11Z)/22:1(13Z)/20:3(5Z,8Z,11Z)); TG(20:3(5Z,8Z,11Z)/22:1(13Z)/22:1(13Z)); TG(20:3(5Z,8Z,11Z)/22:1(13Z)/24:1(15Z)); TG(20:3(5Z,8Z,11Z)/22:1(13Z)/18:2(9Z,12Z)); TG(20:3(5Z,8Z,11Z)/22:1(13Z)/18:3(6Z,9Z,12Z)); TG(20:3(5Z,8Z,11Z)/22:1(13Z)/20:2n6); TG(20:3(5Z,8Z,11Z)/22:1(13Z)/20:3n6); TG(20:3(5Z,8Z,11Z)/22:1(13Z)/20:4(5Z,8Z,11Z,14Z)); TG(20:3(5Z,8Z,11Z)/22:1(13Z)/22:2(13Z,16Z)); TG(20:3(5Z,8Z,11Z)/22:1(13Z)/22:4(7Z,10Z,13Z,16Z)); TG(20:3(5Z,8Z,11Z)/22:1(13Z)/22:5(4Z,7Z,10Z,13Z,16Z)); TG(20:3(5Z,8Z,11Z)/22:1(13Z)/18:3(9Z,12Z,15Z)); TG(20:3(5Z,8Z,11Z)/22:1(13Z)/18:4(6Z,9Z,12Z,15Z)); TG(20:3(5Z,8Z,11Z)/22:1(13Z)/20:4(8Z,11Z,14Z,17Z)); TG(20:3(5Z,8Z,11Z)/22:1(13Z)/20:5(5Z,8Z,11Z,14Z,17Z)); TG(20:3(5Z,8Z,11Z)/22:1(13Z)/22:5(7Z,10Z,13Z,16Z,19Z)); TG(20:3(5Z,8Z,11Z)/22:1(13Z)/22:6(4Z,7Z,10Z,13Z,16Z,19Z)); TG(20:3(5Z,8Z,11Z)/22:1(13Z)/O-18:0); TG(20:3(5Z,8Z,11Z)/24:1(15Z)/20:3(5Z,8Z,11Z)); TG(20:3(5Z,8Z,11Z)/24:1(15Z)/22:1(13Z)); TG(20:3(5Z,8Z,11Z)/24:1(15Z)/24:1(15Z)); TG(20:3(5Z,8Z,11Z)/24:1(15Z)/18:2(9Z,12Z)); TG(20:3(5Z,8Z,11Z)/24:1(15Z)/18:3(6Z,9Z,12Z)); TG(20:3(5Z,8Z,11Z)/24:1(15Z)/20:2n6); TG(20:3(5Z,8Z,11Z)/24:1(15Z)/20:3n6); TG(20:3(5Z,8Z,11Z)/24:1(15Z)/20:4(5Z,8Z,11Z,14Z)); TG(20:3(5Z,8Z,11Z)/24:1(15Z)/22:2(13Z,16Z)); TG(20:3(5Z,8Z,11Z)/24:1(15Z)/22:4(7Z,10Z,13Z,16Z)); TG(20:3(5Z,8Z,11Z)/24:1(15Z)/22:5(4Z,7Z,10Z,13Z,16Z)); TG(20:3(5Z,8Z,11Z)/24:1(15Z)/18:3(9Z,12Z,15Z)); TG(20:3(5Z,8Z,11Z)/24:1(15Z)/18:4(6Z,9Z,12Z,15Z)); TG(20:3(5Z,8Z,11Z)/24:1(15Z)/20:4(8Z,11Z,14Z,17Z)); TG(20:3(5Z,8Z,11Z)/24:1(15Z)/20:5(5Z,8Z,11Z,14Z,17Z)); TG(20:3(5Z,8Z,11Z)/24:1(15Z)/22:5(7Z,10Z,13Z,16Z,19Z)); TG(20:3(5Z,8Z,11Z)/24:1(15Z)/22:6(4Z,7Z,10Z,13Z,16Z,19Z)); TG(20:3(5Z,8Z,11Z)/24:1(15Z)/O-18:0); TG(20:3(5Z,8Z,11Z)/18:2(9Z,12Z)/20:3(5Z,8Z,11Z)); TG(20:3(5Z,8Z,11Z)/18:2(9Z,12Z)/22:1(13Z)); TG(20:3(5Z,8Z,11Z)/18:2(9Z,12Z)/24:1(15Z)); TG(20:3(5Z,8Z,11Z)/18:2(9Z,12Z)/18:2(9Z,12Z)); TG(20:3(5Z,8Z,11Z)/18:2(9Z,12Z)/18:3(6Z,9Z,12Z)); TG(20:3(5Z,8Z,11Z)/18:2(9Z,12Z)/20:2n6); TG(20:3(5Z,8Z,11Z)/18:2(9Z,12Z)/20:3n6); TG(20:3(5Z,8Z,11Z)/18:2(9Z,12Z)/20:4(5Z,8Z,11Z,14Z)); TG(20:3(5Z,8Z,11Z)/18:2(9Z,12Z)/22:2(13Z,16Z)); TG(20:3(5Z,8Z,11Z)/18:2(9Z,12Z)/22:4(7Z,10Z,13Z,16Z)); TG(20:3(5Z,8Z,11Z)/18:2(9Z,12Z)/22:5(4Z,7Z,10Z,13Z,16Z)); TG(20:3(5Z,8Z,11Z)/18:2(9Z,12Z)/18:3(9Z,12Z,15Z)); TG(20:3(5Z,8Z,11Z)/18:2(9Z,12Z)/18:4(6Z,9Z,12Z,15Z)); TG(20:3(5Z,8Z,11Z)/18:2(9Z,12Z)/20:4(8Z,11Z,14Z,17Z)); TG(20:3(5Z,8Z,11Z)/18:2(9Z,12Z)/20:5(5Z,8Z,11Z,14Z,17Z)); TG(20:3(5Z,8Z,11Z)/18:2(9Z,12Z)/22:5(7Z,10Z,13Z,16Z,19Z)); TG(20:3(5Z,8Z,11Z)/18:2(9Z,12Z)/22:6(4Z,7Z,10Z,13Z,16Z,19Z)); TG(20:3(5Z,8Z,11Z)/18:2(9Z,12Z)/O-18:0); TG(20:3(5Z,8Z,11Z)/18:3(6Z,9Z,12Z)/20:3(5Z,8Z,11Z)); TG(20:3(5Z,8Z,11Z)/18:3(6Z,9Z,12Z)/22:1(13Z)); TG(20:3(5Z,8Z,11Z)/18:3(6Z,9Z,12Z)/24:1(15Z)); TG(20:3(5Z,8Z,11Z)/18:3(6Z,9Z,12Z)/18:2(9Z,12Z)); TG(20:3(5Z,8Z,11Z)/18:3(6Z,9Z,12Z)/18:3(6Z,9Z,12Z)); TG(20:3(5Z,8Z,11Z)/18:3(6Z,9Z,12Z)/20:2n6); TG(20:3(5Z,8Z,11Z)/18:3(6Z,9Z,12Z)/20:3n6); TG(20:3(5Z,8Z,11Z)/18:3(6Z,9Z,12Z)/20:4(5Z,8Z,11Z,14Z)); TG(20:3(5Z,8Z,11Z)/18:3(6Z,9Z,12Z)/22:2(13Z,16Z)); TG(20:3(5Z,8Z,11Z)/18:3(6Z,9Z,12Z)/22:4(7Z,10Z,13Z,16Z)); TG(20:3(5Z,8Z,11Z)/18:3(6Z,9Z,12Z)/22:5(4Z,7Z,10Z,13Z,16Z)); TG(20:3(5Z,8Z,11Z)/18:3(6Z,9Z,12Z)/18:3(9Z,12Z,15Z)); TG(20:3(5Z,8Z,11Z)/18:3(6Z,9Z,12Z)/18:4(6Z,9Z,12Z,15Z)); TG(20:3(5Z,8Z,11Z)/18:3(6Z,9Z,12Z)/20:4(8Z,11Z,14Z,17Z)); TG(20:3(5Z,8Z,11Z)/18:3(6Z,9Z,12Z)/20:5(5Z,8Z,11Z,14Z,17Z)); TG(20:3(5Z,8Z,11Z)/18:3(6Z,9Z,12Z)/22:5(7Z,10Z,13Z,16Z,19Z)); TG(20:3(5Z,8Z,11Z)/18:3(6Z,9Z,12Z)/22:6(4Z,7Z,10Z,13Z,16Z,19Z)); TG(20:3(5Z,8Z,11Z)/18:3(6Z,9Z,12Z)/O-18:0); TG(20:3(5Z,8Z,11Z)/20:2n6/20:3(5Z,8Z,11Z)); TG(20:3(5Z,8Z,11Z)/20:2n6/22:1(13Z)); TG(20:3(5Z,8Z,11Z)/20:2n6/24:1(15Z)); TG(20:3(5Z,8Z,11Z)/20:2n6/18:2(9Z,12Z)); TG(20:3(5Z,8Z,11Z)/20:2n6/18:3(6Z,9Z,12Z)); TG(20:3(5Z,8Z,11Z)/20:2n6/20:2n6); TG(20:3(5Z,8Z,11Z)/20:2n6/20:3n6); TG(20:3(5Z,8Z,11Z)/20:2n6/20:4(5Z,8Z,11Z,14Z)); TG(20:3(5Z,8Z,11Z)/20:2n6/22:2(13Z,16Z)); TG(20:3(5Z,8Z,11Z)/20:2n6/22:4(7Z,10Z,13Z,16Z)); TG(20:3(5Z,8Z,11Z)/20:2n6/22:5(4Z,7Z,10Z,13Z,16Z)); TG(20:3(5Z,8Z,11Z)/20:2n6/18:3(9Z,12Z,15Z)); TG(20:3(5Z,8Z,11Z)/20:2n6/18:4(6Z,9Z,12Z,15Z)); TG(20:3(5Z,8Z,11Z)/20:2n6/20:4(8Z,11Z,14Z,17Z)); TG(20:3(5Z,8Z,11Z)/20:2n6/20:5(5Z,8Z,11Z,14Z,17Z)); TG(20:3(5Z,8Z,11Z)/20:2n6/22:5(7Z,10Z,13Z,16Z,19Z)); TG(20:3(5Z,8Z,11Z)/20:2n6/22:6(4Z,7Z,10Z,13Z,16Z,19Z)); TG(20:3(5Z,8Z,11Z)/20:2n6/O-18:0); TG(20:3(5Z,8Z,11Z)/20:3n6/20:3(5Z,8Z,11Z)); TG(20:3(5Z,8Z,11Z)/20:3n6/22:1(13Z)); TG(20:3(5Z,8Z,11Z)/20:3n6/24:1(15Z)); TG(20:3(5Z,8Z,11Z)/20:3n6/18:2(9Z,12Z)); TG(20:3(5Z,8Z,11Z)/20:3n6/18:3(6Z,9Z,12Z)); TG(20:3(5Z,8Z,11Z)/20:3n6/20:2n6); TG(20:3(5Z,8Z,11Z)/20:3n6/20:3n6); TG(20:3(5Z,8Z,11Z)/20:3n6/20:4(5Z,8Z,11Z,14Z)); TG(20:3(5Z,8Z,11Z)/20:3n6/22:2(13Z,16Z)); TG(20:3(5Z,8Z,11Z)/20:3n6/22:4(7Z,10Z,13Z,16Z)); TG(20:3(5Z,8Z,11Z)/20:3n6/22:5(4Z,7Z,10Z,13Z,16Z)); TG(20:3(5Z,8Z,11Z)/20:3n6/18:3(9Z,12Z,15Z)); TG(20:3(5Z,8Z,11Z)/20:3n6/18:4(6Z,9Z,12Z,15Z)); TG(20:3(5Z,8Z,11Z)/20:3n6/20:4(8Z,11Z,14Z,17Z)); TG(20:3(5Z,8Z,11Z)/20:3n6/20:5(5Z,8Z,11Z,14Z,17Z)); TG(20:3(5Z,8Z,11Z)/20:3n6/22:5(7Z,10Z,13Z,16Z,19Z)); TG(20:3(5Z,8Z,11Z)/20:3n6/22:6(4Z,7Z,10Z,13Z,16Z,19Z)); TG(20:3(5Z,8Z,11Z)/20:3n6/O-18:0); TG(20:3(5Z,8Z,11Z)/20:4(5Z,8Z,11Z,14Z)/20:3(5Z,8Z,11Z)); TG(20:3(5Z,8Z,11Z)/20:4(5Z,8Z,11Z,14Z)/22:1(13Z)); TG(20:3(5Z,8Z,11Z)/20:4(5Z,8Z,11Z,14Z)/24:1(15Z)); TG(20:3(5Z,8Z,11Z)/20:4(5Z,8Z,11Z,14Z)/18:2(9Z,12Z)); TG(20:3(5Z,8Z,11Z)/20:4(5Z,8Z,11Z,14Z)/18:3(6Z,9Z,12Z)); TG(20:3(5Z,8Z,11Z)/20:4(5Z,8Z,11Z,14Z)/20:2n6); TG(20:3(5Z,8Z,11Z)/20:4(5Z,8Z,11Z,14Z)/20:3n6); TG(20:3(5Z,8Z,11Z)/20:4(5Z,8Z,11Z,14Z)/20:4(5Z,8Z,11Z,14Z)); TG(20:3(5Z,8Z,11Z)/20:4(5Z,8Z,11Z,14Z)/22:2(13Z,16Z)); TG(20:3(5Z,8Z,11Z)/20:4(5Z,8Z,11Z,14Z)/22:4(7Z,10Z,13Z,16Z)); TG(20:3(5Z,8Z,11Z)/20:4(5Z,8Z,11Z,14Z)/22:5(4Z,7Z,10Z,13Z,16Z)); TG(20:3(5Z,8Z,11Z)/20:4(5Z,8Z,11Z,14Z)/18:3(9Z,12Z,15Z)); TG(20:3(5Z,8Z,11Z)/20:4(5Z,8Z,11Z,14Z)/18:4(6Z,9Z,12Z,15Z)); TG(20:3(5Z,8Z,11Z)/20:4(5Z,8Z,11Z,14Z)/20:4(8Z,11Z,14Z,17Z)); TG(20:3(5Z,8Z,11Z)/20:4(5Z,8Z,11Z,14Z)/20:5(5Z,8Z,11Z,14Z,17Z)); TG(20:3(5Z,8Z,11Z)/20:4(5Z,8Z,11Z,14Z)/22:5(7Z,10Z,13Z,16Z,19Z)); TG(20:3(5Z,8Z,11Z)/20:4(5Z,8Z,11Z,14Z)/22:6(4Z,7Z,10Z,13Z,16Z,19Z)); TG(20:3(5Z,8Z,11Z)/20:4(5Z,8Z,11Z,14Z)/O-18:0); TG(20:3(5Z,8Z,11Z)/22:2(13Z,16Z)/20:3(5Z,8Z,11Z)); TG(20:3(5Z,8Z,11Z)/22:2(13Z,16Z)/22:1(13Z)); TG(20:3(5Z,8Z,11Z)/22:2(13Z,16Z)/24:1(15Z)); TG(20:3(5Z,8Z,11Z)/22:2(13Z,16Z)/18:2(9Z,12Z)); TG(20:3(5Z,8Z,11Z)/22:2(13Z,16Z)/18:3(6Z,9Z,12Z)); TG(20:3(5Z,8Z,11Z)/22:2(13Z,16Z)/20:2n6); TG(20:3(5Z,8Z,11Z)/22:2(13Z,16Z)/20:3n6); TG(20:3(5Z,8Z,11Z)/22:2(13Z,16Z)/20:4(5Z,8Z,11Z,14Z)); TG(20:3(5Z,8Z,11Z)/22:2(13Z,16Z)/22:2(13Z,16Z)); TG(20:3(5Z,8Z,11Z)/22:2(13Z,16Z)/22:4(7Z,10Z,13Z,16Z)); TG(20:3(5Z,8Z,11Z)/22:2(13Z,16Z)/22:5(4Z,7Z,10Z,13Z,16Z)); TG(20:3(5Z,8Z,11Z)/22:2(13Z,16Z)/18:3(9Z,12Z,15Z)); TG(20:3(5Z,8Z,11Z)/22:2(13Z,16Z)/18:4(6Z,9Z,12Z,15Z)); TG(20:3(5Z,8Z,11Z)/22:2(13Z,16Z)/20:4(8Z,11Z,14Z,17Z)); TG(20:3(5Z,8Z,11Z)/22:2(13Z,16Z)/20:5(5Z,8Z,11Z,14Z,17Z)); TG(20:3(5Z,8Z,11Z)/22:2(13Z,16Z)/22:5(7Z,10Z,13Z,16Z,19Z)); TG(20:3(5Z,8Z,11Z)/22:2(13Z,16Z)/22:6(4Z,7Z,10Z,13Z,16Z,19Z)); TG(20:3(5Z,8Z,11Z)/22:2(13Z,16Z)/O-18:0); TG(20:3(5Z,8Z,11Z)/22:4(7Z,10Z,13Z,16Z)/20:3(5Z,8Z,11Z)); TG(20:3(5Z,8Z,11Z)/22:4(7Z,10Z,13Z,16Z)/22:1(13Z)); TG(20:3(5Z,8Z,11Z)/22:4(7Z,10Z,13Z,16Z)/24:1(15Z)); TG(20:3(5Z,8Z,11Z)/22:4(7Z,10Z,13Z,16Z)/18:2(9Z,12Z)); TG(20:3(5Z,8Z,11Z)/22:4(7Z,10Z,13Z,16Z)/18:3(6Z,9Z,12Z)); TG(20:3(5Z,8Z,11Z)/22:4(7Z,10Z,13Z,16Z)/20:2n6); TG(20:3(5Z,8Z,11Z)/22:4(7Z,10Z,13Z,16Z)/20:3n6); TG(20:3(5Z,8Z,11Z)/22:4(7Z,10Z,13Z,16Z)/20:4(5Z,8Z,11Z,14Z)); TG(20:3(5Z,8Z,11Z)/22:4(7Z,10Z,13Z,16Z)/22:2(13Z,16Z)); TG(20:3(5Z,8Z,11Z)/22:4(7Z,10Z,13Z,16Z)/22:4(7Z,10Z,13Z,16Z)); TG(20:3(5Z,8Z,11Z)/22:4(7Z,10Z,13Z,16Z)/22:5(4Z,7Z,10Z,13Z,16Z)); TG(20:3(5Z,8Z,11Z)/22:4(7Z,10Z,13Z,16Z)/18:3(9Z,12Z,15Z)); TG(20:3(5Z,8Z,11Z)/22:4(7Z,10Z,13Z,16Z)/18:4(6Z,9Z,12Z,15Z)); TG(20:3(5Z,8Z,11Z)/22:4(7Z,10Z,13Z,16Z)/20:4(8Z,11Z,14Z,17Z)); TG(20:3(5Z,8Z,11Z)/22:4(7Z,10Z,13Z,16Z)/20:5(5Z,8Z,11Z,14Z,17Z)); TG(20:3(5Z,8Z,11Z)/22:4(7Z,10Z,13Z,16Z)/22:5(7Z,10Z,13Z,16Z,19Z)); TG(20:3(5Z,8Z,11Z)/22:4(7Z,10Z,13Z,16Z)/22:6(4Z,7Z,10Z,13Z,16Z,19Z)); TG(20:3(5Z,8Z,11Z)/22:4(7Z,10Z,13Z,16Z)/O-18:0); TG(20:3(5Z,8Z,11Z)/22:5(4Z,7Z,10Z,13Z,16Z)/20:3(5Z,8Z,11Z)); TG(20:3(5Z,8Z,11Z)/22:5(4Z,7Z,10Z,13Z,16Z)/22:1(13Z)); TG(20:3(5Z,8Z,11Z)/22:5(4Z,7Z,10Z,13Z,16Z)/24:1(15Z)); TG(20:3(5Z,8Z,11Z)/22:5(4Z,7Z,10Z,13Z,16Z)/18:2(9Z,12Z)); TG(20:3(5Z,8Z,11Z)/22:5(4Z,7Z,10Z,13Z,16Z)/18:3(6Z,9Z,12Z)); TG(20:3(5Z,8Z,11Z)/22:5(4Z,7Z,10Z,13Z,16Z)/20:2n6); TG(20:3(5Z,8Z,11Z)/22:5(4Z,7Z,10Z,13Z,16Z)/20:3n6); TG(20:3(5Z,8Z,11Z)/22:5(4Z,7Z,10Z,13Z,16Z)/20:4(5Z,8Z,11Z,14Z)); TG(20:3(5Z,8Z,11Z)/22:5(4Z,7Z,10Z,13Z,16Z)/22:2(13Z,16Z)); TG(20:3(5Z,8Z,11Z)/22:5(4Z,7Z,10Z,13Z,16Z)/22:4(7Z,10Z,13Z,16Z)); TG(20:3(5Z,8Z,11Z)/22:5(4Z,7Z,10Z,13Z,16Z)/22:5(4Z,7Z,10Z,13Z,16Z)); TG(20:3(5Z,8Z,11Z)/22:5(4Z,7Z,10Z,13Z,16Z)/18:3(9Z,12Z,15Z)); TG(20:3(5Z,8Z,11Z)/22:5(4Z,7Z,10Z,13Z,16Z)/18:4(6Z,9Z,12Z,15Z)); TG(20:3(5Z,8Z,11Z)/22:5(4Z,7Z,10Z,13Z,16Z)/20:4(8Z,11Z,14Z,17Z)); TG(20:3(5Z,8Z,11Z)/22:5(4Z,7Z,10Z,13Z,16Z)/20:5(5Z,8Z,11Z,14Z,17Z)); TG(20:3(5Z,8Z,11Z)/22:5(4Z,7Z,10Z,13Z,16Z)/22:5(7Z,10Z,13Z,16Z,19Z)); TG(20:3(5Z,8Z,11Z)/22:5(4Z,7Z,10Z,13Z,16Z)/22:6(4Z,7Z,10Z,13Z,16Z,19Z)); TG(20:3(5Z,8Z,11Z)/22:5(4Z,7Z,10Z,13Z,16Z)/O-18:0); TG(20:3(5Z,8Z,11Z)/18:3(9Z,12Z,15Z)/20:3(5Z,8Z,11Z)); TG(20:3(5Z,8Z,11Z)/18:3(9Z,12Z,15Z)/22:1(13Z)); TG(20:3(5Z,8Z,11Z)/18:3(9Z,12Z,15Z)/24:1(15Z)); TG(20:3(5Z,8Z,11Z)/18:3(9Z,12Z,15Z)/18:2(9Z,12Z)); TG(20:3(5Z,8Z,11Z)/18:3(9Z,12Z,15Z)/18:3(6Z,9Z,12Z)); TG(20:3(5Z,8Z,11Z)/18:3(9Z,12Z,15Z)/20:2n6); TG(20:3(5Z,8Z,11Z)/18:3(9Z,12Z,15Z)/20:3n6); TG(20:3(5Z,8Z,11Z)/18:3(9Z,12Z,15Z)/20:4(5Z,8Z,11Z,14Z)); TG(20:3(5Z,8Z,11Z)/18:3(9Z,12Z,15Z)/22:2(13Z,16Z)); TG(20:3(5Z,8Z,11Z)/18:3(9Z,12Z,15Z)/22:4(7Z,10Z,13Z,16Z)); TG(20:3(5Z,8Z,11Z)/18:3(9Z,12Z,15Z)/22:5(4Z,7Z,10Z,13Z,16Z)); TG(20:3(5Z,8Z,11Z)/18:3(9Z,12Z,15Z)/18:3(9Z,12Z,15Z)); TG(20:3(5Z,8Z,11Z)/18:3(9Z,12Z,15Z)/18:4(6Z,9Z,12Z,15Z)); TG(20:3(5Z,8Z,11Z)/18:3(9Z,12Z,15Z)/20:4(8Z,11Z,14Z,17Z)); TG(20:3(5Z,8Z,11Z)/18:3(9Z,12Z,15Z)/20:5(5Z,8Z,11Z,14Z,17Z)); TG(20:3(5Z,8Z,11Z)/18:3(9Z,12Z,15Z)/22:5(7Z,10Z,13Z,16Z,19Z)); TG(20:3(5Z,8Z,11Z)/18:3(9Z,12Z,15Z)/22:6(4Z,7Z,10Z,13Z,16Z,19Z)); TG(20:3(5Z,8Z,11Z)/18:3(9Z,12Z,15Z)/O-18:0); TG(20:3(5Z,8Z,11Z)/18:4(6Z,9Z,12Z,15Z)/20:3(5Z,8Z,11Z)); TG(20:3(5Z,8Z,11Z)/18:4(6Z,9Z,12Z,15Z)/22:1(13Z)); TG(20:3(5Z,8Z,11Z)/18:4(6Z,9Z,12Z,15Z)/24:1(15Z)); TG(20:3(5Z,8Z,11Z)/18:4(6Z,9Z,12Z,15Z)/18:2(9Z,12Z)); TG(20:3(5Z,8Z,11Z)/18:4(6Z,9Z,12Z,15Z)/18:3(6Z,9Z,12Z)); TG(20:3(5Z,8Z,11Z)/18:4(6Z,9Z,12Z,15Z)/20:2n6); TG(20:3(5Z,8Z,11Z)/18:4(6Z,9Z,12Z,15Z)/20:3n6); TG(20:3(5Z,8Z,11Z)/18:4(6Z,9Z,12Z,15Z)/20:4(5Z,8Z,11Z,14Z)); TG(20:3(5Z,8Z,11Z)/18:4(6Z,9Z,12Z,15Z)/22:2(13Z,16Z)); TG(20:3(5Z,8Z,11Z)/18:4(6Z,9Z,12Z,15Z)/22:4(7Z,10Z,13Z,16Z)); TG(20:3(5Z,8Z,11Z)/18:4(6Z,9Z,12Z,15Z)/22:5(4Z,7Z,10Z,13Z,16Z)); TG(20:3(5Z,8Z,11Z)/18:4(6Z,9Z,12Z,15Z)/18:3(9Z,12Z,15Z)); TG(20:3(5Z,8Z,11Z)/18:4(6Z,9Z,12Z,15Z)/18:4(6Z,9Z,12Z,15Z)); TG(20:3(5Z,8Z,11Z)/18:4(6Z,9Z,12Z,15Z)/20:4(8Z,11Z,14Z,17Z)); TG(20:3(5Z,8Z,11Z)/18:4(6Z,9Z,12Z,15Z)/20:5(5Z,8Z,11Z,14Z,17Z)); TG(20:3(5Z,8Z,11Z)/18:4(6Z,9Z,12Z,15Z)/22:5(7Z,10Z,13Z,16Z,19Z)); TG(20:3(5Z,8Z,11Z)/18:4(6Z,9Z,12Z,15Z)/22:6(4Z,7Z,10Z,13Z,16Z,19Z)); TG(20:3(5Z,8Z,11Z)/18:4(6Z,9Z,12Z,15Z)/O-18:0); TG(20:3(5Z,8Z,11Z)/20:4(8Z,11Z,14Z,17Z)/20:3(5Z,8Z,11Z)); TG(20:3(5Z,8Z,11Z)/20:4(8Z,11Z,14Z,17Z)/22:1(13Z)); TG(20:3(5Z,8Z,11Z)/20:4(8Z,11Z,14Z,17Z)/24:1(15Z)); TG(20:3(5Z,8Z,11Z)/20:4(8Z,11Z,14Z,17Z)/18:2(9Z,12Z)); TG(20:3(5Z,8Z,11Z)/20:4(8Z,11Z,14Z,17Z)/18:3(6Z,9Z,12Z)); TG(20:3(5Z,8Z,11Z)/20:4(8Z,11Z,14Z,17Z)/20:2n6); TG(20:3(5Z,8Z,11Z)/20:4(8Z,11Z,14Z,17Z)/20:3n6); TG(20:3(5Z,8Z,11Z)/20:4(8Z,11Z,14Z,17Z)/20:4(5Z,8Z,11Z,14Z)); TG(20:3(5Z,8Z,11Z)/20:4(8Z,11Z,14Z,17Z)/22:2(13Z,16Z)); TG(20:3(5Z,8Z,11Z)/20:4(8Z,11Z,14Z,17Z)/22:4(7Z,10Z,13Z,16Z)); TG(20:3(5Z,8Z,11Z)/20:4(8Z,11Z,14Z,17Z)/22:5(4Z,7Z,10Z,13Z,16Z)); TG(20:3(5Z,8Z,11Z)/20:4(8Z,11Z,14Z,17Z)/18:3(9Z,12Z,15Z)); TG(20:3(5Z,8Z,11Z)/20:4(8Z,11Z,14Z,17Z)/18:4(6Z,9Z,12Z,15Z)); TG(20:3(5Z,8Z,11Z)/20:4(8Z,11Z,14Z,17Z)/20:4(8Z,11Z,14Z,17Z)); TG(20:3(5Z,8Z,11Z)/20:4(8Z,11Z,14Z,17Z)/20:5(5Z,8Z,11Z,14Z,17Z)); TG(20:3(5Z,8Z,11Z)/20:4(8Z,11Z,14Z,17Z)/22:5(7Z,10Z,13Z,16Z,19Z)); TG(20:3(5Z,8Z,11Z)/20:4(8Z,11Z,14Z,17Z)/22:6(4Z,7Z,10Z,13Z,16Z,19Z)); TG(20:3(5Z,8Z,11Z)/20:4(8Z,11Z,14Z,17Z)/O-18:0); TG(20:3(5Z,8Z,11Z)/20:5(5Z,8Z,11Z,14Z,17Z)/20:3(5Z,8Z,11Z)); TG(20:3(5Z,8Z,11Z)/20:5(5Z,8Z,11Z,14Z,17Z)/22:1(13Z)); TG(20:3(5Z,8Z,11Z)/20:5(5Z,8Z,11Z,14Z,17Z)/24:1(15Z)); TG(20:3(5Z,8Z,11Z)/20:5(5Z,8Z,11Z,14Z,17Z)/18:2(9Z,12Z)); TG(20:3(5Z,8Z,11Z)/20:5(5Z,8Z,11Z,14Z,17Z)/18:3(6Z,9Z,12Z)); TG(20:3(5Z,8Z,11Z)/20:5(5Z,8Z,11Z,14Z,17Z)/20:2n6); TG(20:3(5Z,8Z,11Z)/20:5(5Z,8Z,11Z,14Z,17Z)/20:3n6); TG(20:3(5Z,8Z,11Z)/20:5(5Z,8Z,11Z,14Z,17Z)/20:4(5Z,8Z,11Z,14Z)); TG(20:3(5Z,8Z,11Z)/20:5(5Z,8Z,11Z,14Z,17Z)/22:2(13Z,16Z)); TG(20:3(5Z,8Z,11Z)/20:5(5Z,8Z,11Z,14Z,17Z)/22:4(7Z,10Z,13Z,16Z)); TG(20:3(5Z,8Z,11Z)/20:5(5Z,8Z,11Z,14Z,17Z)/22:5(4Z,7Z,10Z,13Z,16Z)); TG(20:3(5Z,8Z,11Z)/20:5(5Z,8Z,11Z,14Z,17Z)/18:3(9Z,12Z,15Z)); TG(20:3(5Z,8Z,11Z)/20:5(5Z,8Z,11Z,14Z,17Z)/18:4(6Z,9Z,12Z,15Z)); TG(20:3(5Z,8Z,11Z)/20:5(5Z,8Z,11Z,14Z,17Z)/20:4(8Z,11Z,14Z,17Z)); TG(20:3(5Z,8Z,11Z)/20:5(5Z,8Z,11Z,14Z,17Z)/20:5(5Z,8Z,11Z,14Z,17Z)); TG(20:3(5Z,8Z,11Z)/20:5(5Z,8Z,11Z,14Z,17Z)/22:5(7Z,10Z,13Z,16Z,19Z)); TG(20:3(5Z,8Z,11Z)/20:5(5Z,8Z,11Z,14Z,17Z)/22:6(4Z,7Z,10Z,13Z,16Z,19Z)); TG(20:3(5Z,8Z,11Z)/20:5(5Z,8Z,11Z,14Z,17Z)/O-18:0); TG(20:3(5Z,8Z,11Z)/22:5(7Z,10Z,13Z,16Z,19Z)/20:3(5Z,8Z,11Z)); TG(20:3(5Z,8Z,11Z)/22:5(7Z,10Z,13Z,16Z,19Z)/22:1(13Z)); TG(20:3(5Z,8Z,11Z)/22:5(7Z,10Z,13Z,16Z,19Z)/24:1(15Z)); TG(20:3(5Z,8Z,11Z)/22:5(7Z,10Z,13Z,16Z,19Z)/18:2(9Z,12Z)); TG(20:3(5Z,8Z,11Z)/22:5(7Z,10Z,13Z,16Z,19Z)/18:3(6Z,9Z,12Z)); TG(20:3(5Z,8Z,11Z)/22:5(7Z,10Z,13Z,16Z,19Z)/20:2n6); TG(20:3(5Z,8Z,11Z)/22:5(7Z,10Z,13Z,16Z,19Z)/20:3n6); TG(20:3(5Z,8Z,11Z)/22:5(7Z,10Z,13Z,16Z,19Z)/20:4(5Z,8Z,11Z,14Z)); TG(20:3(5Z,8Z,11Z)/22:5(7Z,10Z,13Z,16Z,19Z)/22:2(13Z,16Z)); TG(20:3(5Z,8Z,11Z)/22:5(7Z,10Z,13Z,16Z,19Z)/22:4(7Z,10Z,13Z,16Z)); TG(20:3(5Z,8Z,11Z)/22:5(7Z,10Z,13Z,16Z,19Z)/22:5(4Z,7Z,10Z,13Z,16Z)); TG(20:3(5Z,8Z,11Z)/22:5(7Z,10Z,13Z,16Z,19Z)/18:3(9Z,12Z,15Z))